Generic genome-scale metabolic model of Homo sapiens (QuantitativeBiology/ai-hackathon-humangem): Fatty acid activation (cytosolic)
Organism: Homo sapiens
67 reactions and 14 genes.

1. Butanoate:CoA ligase (AMP-forming) (MAR00156), EC 6.2.1.2
   ATP + butyrate + CoA => AMP + butyryl-CoA + PPi  (cytosol)
   Genes: ACSM3 or ACSM2B or ACSM1 or ACSM5 or ACSM2A or ACSM4

2. medium-chain acyl-CoA ligase (valeric acid) (MAR00165), EC 6.2.1.2
   ATP + CoA + valeric acid => AMP + pentanoyl-CoA + PPi  (cytosol)
   Genes: ACSM3 or ACSM2B or ACSM1 or ACSM5 or ACSM2A or ACSM4

3. medium-chain acyl-CoA ligase (hexanoic acid) (MAR00168), EC 6.2.1.2
   ATP + CoA + hexanoic acid => AMP + hexanoyl-CoA + PPi  (cytosol)
   Genes: ACSM3 or ACSM2B or ACSM1 or ACSM5 or ACSM2A or ACSM4

4. medium-chain acyl-CoA ligase (heptylic acid) (MAR00171), EC 6.2.1.2
   ATP + CoA + heptylic acid => AMP + heptanoyl-CoA + PPi  (cytosol)
   Genes: ACSM3 or ACSM2B or ACSM1 or ACSM5 or ACSM2A or ACSM4

5. medium-chain acyl-CoA ligase (octanoic acid) (MAR00174), EC 6.2.1.2
   ATP + CoA + octanoic acid => AMP + octanoyl-CoA + PPi  (cytosol)
   Genes: ACSM3 or ACSM2B or ACSM1 or ACSM5 or ACSM2A or ACSM4

6. medium-chain acyl-CoA ligase (nonanoic acid) (MAR00177), EC 6.2.1.2
   ATP + CoA + nonanoic acid => AMP + nonanoyl-CoA + PPi  (cytosol)
   Genes: ACSM3 or ACSM2B or ACSM1 or ACSM5 or ACSM2A or ACSM4

7. medium-chain acyl-CoA ligase (decanoic acid) (MAR00180), EC 6.2.1.2
   ATP + CoA + decanoic acid => AMP + decanoyl-CoA + PPi  (cytosol)
   Genes: ACSM3 or ACSM2B or ACSM1 or ACSM5 or ACSM2A or ACSM4

8. medium-chain acyl-CoA ligase (undecylic acid) (MAR00184), EC 6.2.1.2
   ATP + CoA + undecylic acid => AMP + PPi + undecanoyl-CoA  (cytosol)
   Genes: ACSM3 or ACSM2B or ACSM1 or ACSM5 or ACSM2A or ACSM4

9. long-chain-fatty-acid-CoA ligase (lauric acid) (MAR00188), EC 6.2.1.3
   ATP + CoA + lauric acid => AMP + lauroyl-CoA + PPi  (cytosol)
   Genes: ACSL4 or ACSBG1 or ACSL3 or ACSBG2 or SLC27A2 or ACSL1 or ACSL6 or ACSL5

10. long-chain-fatty-acid-CoA ligase (tridecylic acid) (MAR00192), EC 6.2.1.3
   ATP + CoA + tridecylic acid => AMP + PPi + tridecanoyl-CoA  (cytosol)
   Genes: ACSL4 or ACSBG1 or ACSL3 or ACSBG2 or SLC27A2 or ACSL1 or ACSL6 or ACSL5

11. long-chain-fatty-acid-CoA ligase (myristic acid) (MAR00196), EC 6.2.1.3
   ATP + CoA + myristic acid => AMP + myristoyl-CoA + PPi  (cytosol)
   Genes: ACSL4 or ACSBG1 or ACSL3 or ACSBG2 or SLC27A2 or ACSL1 or ACSL6 or ACSL5

12. long-chain-fatty-acid-CoA ligase ((9E)-tetradecenoic acid) (MAR00200), EC 6.2.1.3
   (9E)-tetradecenoic acid + ATP + CoA => (9E)-tetradecenoyl-CoA + AMP + PPi  (cytosol)
   Genes: ACSL4 or ACSBG1 or ACSL3 or ACSBG2 or SLC27A2 or ACSL1 or ACSL6 or ACSL5

13. long-chain-fatty-acid-CoA ligase ((7Z)-tetradecenoic acid) (MAR00204), EC 6.2.1.3
   (7Z)-tetradecenoic acid + ATP + CoA => (7Z)-tetradecenoyl-CoA + AMP + PPi  (cytosol)
   Genes: ACSL4 or ACSBG1 or ACSL3 or ACSBG2 or SLC27A2 or ACSL1 or ACSL6 or ACSL5

14. long-chain-fatty-acid-CoA ligase (physeteric acid) (MAR00209), EC 6.2.1.3
   ATP + CoA + physeteric acid => 5-tetradecenoyl-CoA + AMP + PPi  (cytosol)
   Genes: ACSL4 or ACSBG1 or ACSL3 or ACSBG2 or SLC27A2 or ACSL1 or ACSL6 or ACSL5

15. long-chain-fatty-acid-CoA ligase (pentadecylic acid) (MAR00213), EC 6.2.1.3
   ATP + CoA + pentadecylic acid => AMP + pentadecanoyl-CoA + PPi  (cytosol)
   Genes: ACSL4 or ACSBG1 or ACSL3 or ACSBG2 or SLC27A2 or ACSL1 or ACSL6 or ACSL5

16. Palmitate:CoA ligase (AMP-forming) (MAR00217), EC 6.2.1.3
   ATP + CoA + palmitate => AMP + palmitoyl-CoA + PPi  (cytosol)
   Genes: ACSL4 or ACSBG1 or ACSL3 or ACSBG2 or SLC27A2 or ACSL1 or ACSL6 or ACSL5
   Evidence: PMID 8584017, 10548543, 17379924, 17681178, 10548543

17. long-chain-fatty-acid-CoA ligase (palmitolate) (MAR00226), EC 6.2.1.3
   ATP + CoA + palmitolate => AMP + palmitoleoyl-CoA + PPi  (cytosol)
   Genes: ACSL4 or ACSBG1 or ACSL3 or ACSBG2 or SLC27A2 or ACSL1 or ACSL6 or ACSL5
   Evidence: PMID 8584017, 9784915, 10479480

18. long-chain-fatty-acid-CoA ligase (7-palmitoleic acid) (MAR00233), EC 6.2.1.3
   7-palmitoleic acid + ATP + CoA => 7-hexadecenoyl-CoA + AMP + PPi  (cytosol)
   Genes: ACSL4 or ACSBG1 or ACSL3 or ACSBG2 or SLC27A2 or ACSL1 or ACSL6 or ACSL5

19. long-chain-fatty-acid-CoA ligase (margaric acid) (MAR00237), EC 6.2.1.3
   ATP + CoA + margaric acid => AMP + heptadecanoyl-CoA + PPi  (cytosol)
   Genes: ACSL4 or ACSBG1 or ACSL3 or ACSBG2 or SLC27A2 or ACSL1 or ACSL6 or ACSL5

20. long-chain-fatty-acid-CoA ligase ((10Z)-heptadecenoic acid) (MAR00241), EC 6.2.1.3
   (10Z)-heptadecenoic acid + ATP + CoA => (10Z)-heptadecenoyl-CoA + AMP + PPi  (cytosol)
   Genes: ACSL4 or ACSBG1 or ACSL3 or ACSBG2 or SLC27A2 or ACSL1 or ACSL6 or ACSL5

21. long-chain-fatty-acid-CoA ligase (9-heptadecylenic acid) (MAR00245), EC 6.2.1.3
   9-heptadecylenic acid + ATP + CoA => 9-heptadecenoyl-CoA + AMP + PPi  (cytosol)
   Genes: ACSL4 or ACSBG1 or ACSL3 or ACSBG2 or SLC27A2 or ACSL1 or ACSL6 or ACSL5

22. long-chain-fatty-acid-CoA ligase (stearate) (MAR00249), EC 6.2.1.3
   ATP + CoA + stearate => AMP + PPi + stearoyl-CoA  (cytosol)
   Genes: ACSL4 or ACSBG1 or ACSL3 or SLC27A2 or ACSL1 or ACSL6 or ACSL5
   Evidence: PMID 8584017

23. long-chain-fatty-acid-CoA ligase ((13Z)-octadecenoic acid) (MAR00255), EC 6.2.1.3
   (13Z)-octadecenoic acid + ATP + CoA => (13Z)-octadecenoyl-CoA + AMP + PPi  (cytosol)
   Genes: ACSL4 or ACSBG1 or ACSL3 or ACSBG2 or SLC27A2 or ACSL1 or ACSL6 or ACSL5

24. long-chain-fatty-acid-CoA ligase (cis-vaccenic acid) (MAR00259), EC 6.2.1.3
   ATP + cis-vaccenic acid + CoA => AMP + cis-vaccenoyl-CoA + PPi  (cytosol)
   Genes: ACSL4 or ACSBG1 or ACSL3 or ACSBG2 or SLC27A2 or ACSL1 or ACSL6 or ACSL5

25. long-chain-fatty-acid-CoA ligase (oleate) (MAR00263), EC 6.2.1.3
   ATP + CoA + oleate => AMP + oleoyl-CoA + PPi  (cytosol)
   Genes: ACSL4 or ACSBG1 or ACSL3 or ACSBG2 or SLC27A2 or ACSL1 or ACSL6 or ACSL5
   Evidence: PMID 8584017

26. long-chain-fatty-acid-CoA ligase (elaidate) (MAR00267), EC 6.2.1.3
   ATP + CoA + elaidate => (9E)-octadecenoyl-CoA + AMP + PPi  (cytosol)
   Genes: ACSL4 or ACSBG1 or ACSL3 or ACSBG2 or SLC27A2 or ACSL1 or ACSL6 or ACSL5

27. long-chain-fatty-acid-CoA ligase ((7Z)-octadecenoic acid) (MAR00271), EC 6.2.1.3
   (7Z)-octadecenoic acid + ATP + CoA => (13Z)-octadecenoyl-CoA + AMP + PPi  (cytosol)
   Genes: ACSL4 or ACSBG1 or ACSL3 or ACSBG2 or SLC27A2 or ACSL1 or ACSL6 or ACSL5

28. long-chain-fatty-acid-CoA ligase ((6Z,9Z)-octadecadienoic acid) (MAR00275), EC 6.2.1.3
   (6Z,9Z)-octadecadienoic acid + ATP + CoA => (6Z,9Z)-octadecadienoyl-CoA + AMP + PPi  (cytosol)
   Genes: ACSL4 or ACSBG1 or ACSL3 or ACSBG2 or SLC27A2 or ACSL1 or ACSL6 or ACSL5

29. long-chain-fatty-acid-CoA ligase (nonadecylic acid) (MAR00279), EC 6.2.1.3
   ATP + CoA + nonadecylic acid => AMP + nonadecanoyl-CoA + PPi  (cytosol)
   Genes: ACSL4 or ACSBG1 or ACSL3 or ACSBG2 or SLC27A2 or ACSL1 or ACSL6 or ACSL5

30. long-chain-fatty-acid-CoA ligase (eicosanoate) (MAR00283), EC 6.2.1.3
   ATP + CoA + eicosanoate => AMP + eicosanoyl-CoA + PPi  (cytosol)
   Genes: ACSL4 or ACSBG1 or ACSL3 or ACSBG2 or SLC27A2 or ACSL1 or ACSL6 or ACSL5

31. long-chain-fatty-acid-CoA ligase ((13Z)-eicosenoic acid) (MAR00289), EC 6.2.1.3
   (13Z)-eicosenoic acid + ATP + CoA => (13Z)-eicosenoyl-CoA + AMP + PPi  (cytosol)
   Genes: ACSL4 or ACSBG1 or ACSL3 or ACSBG2 or SLC27A2 or ACSL1 or ACSL6 or ACSL5

32. long-chain-fatty-acid-CoA ligase (cis-gondoic acid) (MAR00293), EC 6.2.1.3
   ATP + cis-gondoic acid + CoA => (11Z)-eicosenoyl-CoA + AMP + PPi  (cytosol)
   Genes: ACSL4 or ACSBG1 or ACSL3 or ACSBG2 or SLC27A2 or ACSL1 or ACSL6 or ACSL5

33. long-chain-fatty-acid-CoA ligase (9-eicosenoic acid) (MAR00297), EC 6.2.1.3
   9-eicosenoic acid + ATP + CoA => 9-eicosenoyl-CoA + AMP + PPi  (cytosol)
   Genes: ACSL4 or ACSBG1 or ACSL3 or ACSBG2 or SLC27A2 or ACSL1 or ACSL6 or ACSL5

34. long-chain-fatty-acid-CoA ligase (8,11-eicosadienoic acid) (MAR00301), EC 6.2.1.3
   8,11-eicosadienoic acid + ATP + CoA => (8Z,11Z)-eicosadienoyl-CoA + AMP + PPi  (cytosol)
   Genes: ACSL4 or ACSBG1 or ACSL3 or ACSBG2 or SLC27A2 or ACSL1 or ACSL6 or ACSL5

35. long-chain-fatty-acid-CoA ligase (mead acid) (MAR00305), EC 6.2.1.3
   ATP + CoA + mead acid => (5Z,8Z,11Z)-eicosatrienoyl-CoA + AMP + PPi  (cytosol)
   Genes: ACSL4 or ACSBG1 or ACSL3 or ACSBG2 or SLC27A2 or ACSL1 or ACSL6 or ACSL5

36. long-chain-fatty-acid-CoA ligase (heneicosanoic acid) (MAR00309), EC 6.2.1.3
   ATP + CoA + heneicosanoic acid => AMP + heneicosanoyl-CoA + PPi  (cytosol)
   Genes: ACSL4 or ACSBG1 or ACSL3 or ACSBG2 or SLC27A2 or ACSL1 or ACSL6 or ACSL5

37. long-chain-fatty-acid-CoA ligase (behenic acid) (MAR00313), EC 6.2.1.3
   ATP + behenic acid + CoA => AMP + docosanoyl-CoA + PPi  (cytosol)
   Genes: ACSL4 or ACSBG1 or ACSL3 or ACSBG2 or SLC27A2 or ACSL1 or ACSL6 or ACSL5

38. long-chain-fatty-acid-CoA ligase (cis-erucic acid) (MAR00319), EC 6.2.1.3
   ATP + cis-erucic acid + CoA => (13Z)-docosenoyl-CoA + AMP + PPi  (cytosol)
   Genes: ACSL4 or ACSBG1 or ACSL3 or ACSBG2 or SLC27A2 or ACSL1 or ACSL6 or ACSL5

39. long-chain-fatty-acid-CoA ligase (cis-cetoleic acid) (MAR00323), EC 6.2.1.3
   ATP + cis-cetoleic acid + CoA => (11Z)-docosenoyl-CoA + AMP + PPi  (cytosol)
   Genes: ACSL4 or ACSBG1 or ACSL3 or ACSBG2 or SLC27A2 or ACSL1 or ACSL6 or ACSL5

40. long-chain-fatty-acid-CoA ligase (tricosanoic acid) (MAR00327), EC 6.2.1.3
   ATP + CoA + tricosanoic acid => AMP + PPi + tricosanoyl-CoA  (cytosol)
   Genes: ACSL4 or ACSBG1 or ACSL3 or ACSBG2 or SLC27A2 or ACSL1 or ACSL6 or ACSL5

41. long-chain-fatty-acid-CoA ligase (lignocerate) (MAR00331), EC 6.2.1.3
   ATP + CoA + lignocerate => AMP + PPi + tetracosanoyl-CoA  (cytosol)
   Genes: ACSL4 or ACSBG1 or ACSL3 or ACSBG2 or SLC27A2 or ACSL1 or ACSL6 or ACSL5

42. long-chain-fatty-acid-CoA ligase (nervonic acid) (MAR00337), EC 6.2.1.3
   ATP + CoA + nervonic acid => (15Z)-tetracosenoyl-CoA + AMP + PPi  (cytosol)
   Genes: ACSL4 or ACSBG1 or ACSL3 or ACSBG2 or SLC27A2 or ACSL1 or ACSL6 or ACSL5

43. long-chain-fatty-acid-CoA ligase (cerotic acid) (MAR00341), EC 6.2.1.3
   ATP + cerotic acid + CoA => AMP + hexacosanoyl-CoA + PPi  (cytosol)
   Genes: ACSL4 or ACSBG1 or ACSL3 or ACSBG2 or SLC27A2 or ACSL1 or ACSL6 or ACSL5

44. long-chain-fatty-acid-CoA ligase (ximenic acid) (MAR00345), EC 6.2.1.3
   ATP + CoA + ximenic acid => AMP + hexacosenoyl-CoA + PPi  (cytosol)
   Genes: ACSL4 or ACSBG1 or ACSL3 or ACSBG2 or SLC27A2 or ACSL1 or ACSL6 or ACSL5

45. long-chain-fatty-acid-CoA ligase (linolenate) (MAR00349), EC 6.2.1.3
   ATP + CoA + linolenate => AMP + linolenoyl-CoA + PPi  (cytosol)
   Genes: ACSL4 or ACSBG1 or ACSL3 or ACSBG2 or SLC27A2 or ACSL1 or ACSL6 or ACSL5

46. long-chain-fatty-acid-CoA ligase (stearidonic acid) (MAR00353), EC 6.2.1.3
   ATP + CoA + stearidonic acid => (6Z,9Z,12Z,15Z)-octadecatetraenoyl-CoA + AMP + PPi  (cytosol)
   Genes: ACSL4 or ACSBG1 or ACSL3 or ACSBG2 or SLC27A2 or ACSL1 or ACSL6 or ACSL5

47. long-chain-fatty-acid-CoA ligase (omega-3-arachidonic acid) (MAR00357), EC 6.2.1.3
   ATP + CoA + omega-3-arachidonic acid => (8Z,11Z,14Z,17Z)-eicosatetraenoyl-CoA + AMP + PPi  (cytosol)
   Genes: ACSL4 or ACSBG1 or ACSL3 or ACSBG2 or SLC27A2 or ACSL1 or ACSL6 or ACSL5

48. long-chain-fatty-acid-CoA ligase (EPA) (MAR00361), EC 6.2.1.3
   ATP + CoA + EPA => (5Z,8Z,11Z,14Z,17Z)-eicosapentaenoyl-CoA + AMP + PPi  (cytosol)
   Genes: ACSL4 or ACSBG1 or ACSL3 or ACSBG2 or SLC27A2 or ACSL1 or ACSL6 or ACSL5
   Evidence: PMID 10479480, 9784915, 10479480, 9784915

49. long-chain-fatty-acid-CoA ligase (DPA) (MAR00365), EC 6.2.1.3
   ATP + CoA + DPA => (7Z,10Z,13Z,16Z,19Z)-docosapentaenoyl-CoA + AMP + PPi  (cytosol)
   Genes: ACSL4 or ACSBG1 or ACSL3 or ACSBG2 or SLC27A2 or ACSL1 or ACSL6 or ACSL5

50. long-chain-fatty-acid-CoA ligase ((9Z,12Z,15Z,18Z,21Z)-TPA) (MAR00369), EC 6.2.1.3
   (9Z,12Z,15Z,18Z,21Z)-TPA + ATP + CoA => (9Z,12Z,15Z,18Z,21Z)-tetracosapentaenoyl-CoA + AMP + PPi  (cytosol)
   Genes: ACSL4 or ACSBG1 or ACSL3 or ACSBG2 or SLC27A2 or ACSL1 or ACSL6 or ACSL5

51. long-chain-fatty-acid-CoA ligase ((6Z,9Z,12Z,15Z,18Z,21Z)-THA) (MAR00373), EC 6.2.1.3
   (6Z,9Z,12Z,15Z,18Z,21Z)-THA + ATP + CoA => (6Z,9Z,12Z,15Z,18Z,21Z)-tetracosahexaenoyl-CoA + AMP + PPi  (cytosol)
   Genes: ACSL4 or ACSBG1 or ACSL3 or ACSBG2 or SLC27A2 or ACSL1 or ACSL6 or ACSL5
   Evidence: PMID 9784915, 9784915

52. long-chain-fatty-acid-CoA ligase (DHA) (MAR00377), EC 6.2.1.3
   ATP + CoA + DHA => (4Z,7Z,10Z,13Z,16Z,19Z)-docosahexaenoyl-CoA + AMP + PPi  (cytosol)
   Genes: ACSL4 or ACSBG1 or ACSL3 or ACSBG2 or SLC27A2 or ACSL1 or ACSL6 or ACSL5

53. long-chain-fatty-acid-CoA ligase ((11Z,14Z,17Z)-eicosatrienoic acid) (MAR00381), EC 6.2.1.3
   (11Z,14Z,17Z)-eicosatrienoic acid + ATP + CoA => (11Z,14Z,17Z)-eicosatrienoyl-CoA + AMP + PPi  (cytosol)
   Genes: ACSL4 or ACSBG1 or ACSL3 or ACSBG2 or SLC27A2 or ACSL1 or ACSL6 or ACSL5

54. long-chain-fatty-acid-CoA ligase (13,16,19-docosatrienoic acid) (MAR00385), EC 6.2.1.3
   13,16,19-docosatrienoic acid + ATP + CoA => 13,16,19-docosatrienoyl-CoA + AMP + PPi  (cytosol)
   Genes: ACSL4 or ACSBG1 or ACSL3 or ACSBG2 or SLC27A2 or ACSL1 or ACSL6 or ACSL5

55. long-chain-fatty-acid-CoA ligase (10,13,16,19-docosatetraenoic acid) (MAR00389), EC 6.2.1.3
   10,13,16,19-docosatetraenoic acid + ATP + CoA => 10,13,16,19-docosatetraenoyl-CoA + AMP + PPi  (cytosol)
   Genes: ACSL4 or ACSBG1 or ACSL3 or ACSBG2 or SLC27A2 or ACSL1 or ACSL6 or ACSL5

56. long-chain-fatty-acid-CoA ligase (12,15,18,21-tetracosatetraenoic acid) (MAR00393), EC 6.2.1.3
   12,15,18,21-tetracosatetraenoic acid + ATP + CoA => 12,15,18,21-tetracosatetraenoyl-CoA + AMP + PPi  (cytosol)
   Genes: ACSL4 or ACSBG1 or ACSL3 or ACSBG2 or SLC27A2 or ACSL1 or ACSL6 or ACSL5

57. long-chain-fatty-acid-CoA ligase (linoleate) (MAR00397), EC 6.2.1.3
   ATP + CoA + linoleate => AMP + linoleoyl-CoA + PPi  (cytosol)
   Genes: ACSL4 or ACSBG1 or ACSL3 or ACSBG2 or SLC27A2 or ACSL1 or ACSL6 or ACSL5
   Evidence: PMID 8584017

58. long-chain-fatty-acid-CoA ligase (gamma-linolenate) (MAR00401), EC 6.2.1.3
   ATP + CoA + gamma-linolenate => AMP + gamma-linolenoyl-CoA + PPi  (cytosol)
   Genes: ACSL4 or ACSBG1 or ACSL3 or ACSBG2 or SLC27A2 or ACSL1 or ACSL6 or ACSL5
   Evidence: PMID 8584017

59. long-chain-fatty-acid-CoA ligase (dihomo-gamma-linolenate) (MAR00405), EC 6.2.1.3
   ATP + CoA + dihomo-gamma-linolenate => AMP + dihomo-gamma-linolenoyl-CoA + PPi  (cytosol)
   Genes: ACSL4 or ACSBG1 or ACSL3 or ACSBG2 or SLC27A2 or ACSL1 or ACSL6 or ACSL5

60. Arachidonate:CoA ligase (AMP-forming) (MAR00409), EC 6.2.1.3
   arachidonate + ATP + CoA => AMP + arachidonoyl-CoA + PPi  (cytosol)
   Genes: ACSL4 or ACSBG1 or ACSL3 or ACSBG2 or SLC27A2 or ACSL1 or ACSL6 or ACSL5
   Evidence: PMID 8584017, 12525535, 11889465

61. long-chain-fatty-acid-CoA ligase (adrenic acid) (MAR00413), EC 6.2.1.3
   adrenic acid + ATP + CoA => (7Z,10Z,13Z,16Z)-docosatetraenoyl-CoA + AMP + PPi  (cytosol)
   Genes: ACSL4 or ACSBG1 or ACSL3 or ACSBG2 or SLC27A2 or ACSL1 or ACSL6 or ACSL5

62. long-chain-fatty-acid-CoA ligase ((9Z,12Z,15Z,18Z)-TTA) (MAR00417), EC 6.2.1.3
   (9Z,12Z,15Z,18Z)-TTA + ATP + CoA => (9Z,12Z,15Z,18Z)-tetracosatetraenoyl-CoA + AMP + PPi  (cytosol)
   Genes: ACSL4 or ACSBG1 or ACSL3 or ACSBG2 or SLC27A2 or ACSL1 or ACSL6 or ACSL5

63. long-chain-fatty-acid-CoA ligase ((6Z,9Z,12Z,15Z,18Z)-TPA) (MAR00421), EC 6.2.1.3
   (6Z,9Z,12Z,15Z,18Z)-TPA + ATP + CoA => (6Z,9Z,12Z,15Z,18Z)-tetracosapentaenoyl-CoA + AMP + PPi  (cytosol)
   Genes: ACSL4 or ACSBG1 or ACSL3 or ACSBG2 or SLC27A2 or ACSL1 or ACSL6 or ACSL5
   Evidence: PMID 10479480, 9784915, 10479480, 9784915

64. long-chain-fatty-acid-CoA ligase ((4Z,7Z,10Z,13Z,16Z)-DPA) (MAR00425), EC 6.2.1.3
   (4Z,7Z,10Z,13Z,16Z)-DPA + ATP + CoA => (4Z,7Z,10Z,13Z,16Z)-docosapentaenoyl-CoA + AMP + PPi  (cytosol)
   Genes: ACSL4 or ACSBG1 or ACSL3 or ACSBG2 or SLC27A2 or ACSL1 or ACSL6 or ACSL5

65. long-chain-fatty-acid-CoA ligase ((11Z,14Z)-eicosadienoic acid) (MAR00429), EC 6.2.1.3
   (11Z,14Z)-eicosadienoic acid + ATP + CoA => (11Z,14Z)-eicosadienoyl-CoA + AMP + PPi  (cytosol)
   Genes: ACSL4 or ACSBG1 or ACSL3 or ACSBG2 or SLC27A2 or ACSL1 or ACSL6 or ACSL5

66. long-chain-fatty-acid-CoA ligase ((13Z,16Z)-docosadienoic acid) (MAR00433), EC 6.2.1.3
   (13Z,16Z)-docosadienoic acid + ATP + CoA => (13Z,16Z)-docosadienoyl-CoA + AMP + PPi  (cytosol)
   Genes: ACSL4 or ACSBG1 or ACSL3 or ACSBG2 or SLC27A2 or ACSL1 or ACSL6 or ACSL5

67. long-chain-fatty-acid-CoA ligase (10,13,16-docosatriynoic acid) (MAR00437), EC 6.2.1.3
   (10Z,13Z,16Z)-docosatrienoic acid + ATP + CoA => 10,13,16-docosatrienoyl-CoA + AMP + PPi  (cytosol)
   Genes: ACSL4 or ACSBG1 or ACSL3 or ACSBG2 or SLC27A2 or ACSL1 or ACSL6 or ACSL5